Tryptophan metabolism in Sneathia sanguinegens
Subsystem of 40543.27 (emmamglass/ProbioticsAndWomensHealth), a genome-scale metabolic model of Sneathia sanguinegens. It holds 3 reactions and 5 genes.
The model file names no subsystems; reactions are grouped by the subsystem or pathway that their identifiers have in BiGG, VMH, KEGG or MetaCyc, so a group may be only a fragment of its pathway.
The model names genes by KEGG entries, such as fmo:C4N19_10815. These are probably homologs, not this organism's own genes.

reaction | equation | compartment | EC | gene rule | PMID
rxn38356_c: 3-Indoleacetonitrile aminohydrolase | 3-Indoleacetonitrile + 2 H2O <=> Indoleacetate + NH3 | cytosol | 3.5.5.1 | fmo:C4N19_10815 | -
rxn38702_c: Indole Acetamide Hydrolase | Indole-3-acetamide + H2O => NH3 + Indoleacetate | cytosol | 3.5.1.4 | lagg:B0E33_10030 or vei:Veis_0353 | -
rxn02743_c: 2-Aminomuconate Aminohydrolase | o-Aminomuconate + H2O => 4-Oxalocrotonate + NH3 | cytosol | 3.5.99.5 | pmex:H4W19_03330 or sufl:FIL70_14010 | -